Starch and sucrose metabolism - Rickettsia typhi Wilmington
KEGG pathway rty00500
Organism: Rickettsia typhi Wilmington (Prokaryotes > Bacteria > Alphaproteobacteria > Rickettsia)
Genes are placed on KEGG's reference pathway by orthology. The organism may not use every step.
Class: Metabolism > Carbohydrate metabolism

Reactions:
- Cellobiose => D-Glucose. Cellobiose + H2O <=> 2 D-Glucose (R00306, EC 3.2.1.21). Catalysed by beta-glucosidase: RT0701.
- Cellodextrin => Cellobiose + D-Glucose. Cellodextrin + (n-2) H2O <=> (n-2) D-Glucose + Cellobiose (R02887, EC 3.2.1.21). Catalysed by beta-glucosidase: RT0701.
- beta-D-Glucoside => D-Glucose. beta-D-Glucoside + H2O <=> D-Glucose + ROH (R03527, EC 3.2.1.21). Catalysed by beta-glucosidase: RT0701.
